Fatty acid elongation in an organism or community that the file does not name
Subsystem of iJV803_M_album_BG8_GEM_R_full_version_updated (bgreen0202/Biol499), a genome-scale metabolic model of an organism or community that the file does not name. It holds 13 reactions and 2 genes.
The model file names no subsystems; reactions are grouped by the subsystem or pathway that their identifiers have in BiGG, VMH, KEGG or MetaCyc, so a group may be only a fragment of its pathway.

- NAD-c + 3-Hydroxyhexadecanoyl-CoA-c <=> H-e + NADH-c + 3-Oxopalmitoyl-CoA-c in the cytosol. (S)-3-Hydroxyhexadecanoyl-CoA:NAD+ oxidoreductase (EC 1.1.1.211, 1.1.1.35), encoded by (Malb_1471 and Malb_1471) or Malb_1471.
- Acetyl-CoA-c + Myristoyl-CoA-c <=> CoA-c + 3-Oxopalmitoyl-CoA-c in the cytosol. myristoyl-CoA:acetylCoA C-myristoyltransferase (EC 2.3.1.155, 2.3.1.16), encoded by Malb_1489.
- Acetyl-CoA-c + Hexanoyl-CoA-c <=> CoA-c + 3-Oxooctanoyl-CoA-c in the cytosol. Hexanoyl-CoA:acetyl-CoA C-acyltransferase (EC 2.3.1.16), encoded by Malb_1489.
- NAD-c + Hydroxyoctanoyl-CoA-c <=> H-e + NADH-c + 3-Oxooctanoyl-CoA-c in the cytosol. (S)-Hydroxyoctanoyl-CoA:NAD+ oxidoreductase (EC 1.1.1.211, 1.1.1.35), encoded by (Malb_1471 and Malb_1471) or Malb_1471.
- NAD-c + 3-Hydroxytetradecanoyl-CoA-c <=> H-e + NADH-c + 3-Oxotetradecanoyl-CoA-c in the cytosol. (S)-3-Hydroxytetradecanoyl-CoA:NAD+ oxidoreductase (EC 1.1.1.211, 1.1.1.35), encoded by (Malb_1471 and Malb_1471) or Malb_1471.
- Acetyl-CoA-c + Lauroyl-CoA-c <=> CoA-c + 3-Oxotetradecanoyl-CoA-c in the cytosol. Lauroyl-CoA:acetyl-CoA C-acyltransferase (EC 2.3.1.16), encoded by Malb_1489.
- Acetyl-CoA-c + Octanoyl-CoA-c <=> CoA-c + 3-Oxodecanoyl-CoA-c in the cytosol. Octanoyl-CoA:acetyl-CoA C-acyltransferase (EC 2.3.1.16), encoded by Malb_1489.
- NAD-c + Hydroxydecanoyl-CoA-c <=> H-e + NADH-c + 3-Oxodecanoyl-CoA-c in the cytosol. (S)-Hydroxydecanoyl-CoA:NAD+ oxidoreductase (EC 1.1.1.211, 1.1.1.35), encoded by (Malb_1471 and Malb_1471) or Malb_1471.
- NAD-c + 3-Hydroxyacyl-CoA-c <=> H-e + NADH-c + 3-Oxoacyl-CoA-c in the cytosol. (3S)-3-Hydroxyacyl-CoA:NAD+ oxidoreductase (EC 1.1.1.-, 1.1.1.211, 1.1.1.35), encoded by Malb_1471.
- NAD-c + Hydroxyhexanoyl-CoA-c <=> H-e + NADH-c + 3-Oxohexanoyl-CoA-c in the cytosol. (S)-Hydroxyhexanoyl-CoA:NAD+ oxidoreductase (EC 1.1.1.211, 1.1.1.35), encoded by (Malb_1471 and Malb_1471) or Malb_1471.
- Acetyl-CoA-c + Butyryl-CoA-c <=> CoA-c + 3-Oxohexanoyl-CoA-c in the cytosol. Acetyl-CoA:acetyl-CoA C-acetyltransferase (EC 2.3.1.16, 2.3.1.9), encoded by Malb_1489 or Malb_1489.
- Acetyl-CoA-c + Decanoyl-CoA-c <=> CoA-c + 3-Oxododecanoyl-CoA-c in the cytosol. Decanoyl-CoA:acetyl-CoA C-acyltransferase (EC 2.3.1.16), encoded by Malb_1489.
- NAD-c + 3-Hydroxydodecanoyl-CoA-c <=> H-e + NADH-c + 3-Oxododecanoyl-CoA-c in the cytosol. (S)-3-Hydroxydodecanoyl-CoA:NAD+ oxidoreductase (EC 1.1.1.211, 1.1.1.35), encoded by (Malb_1471 and Malb_1471) or Malb_1471.